Lysine biosynthesis in an organism or community that the file does not name
Subsystem of SRR9222033.asm1 (Gibbons-Lab/2021_microbiome_course_data), a genome-scale metabolic model of an organism or community that the file does not name. It holds 4 reactions and 6 genes.
The model file names no subsystems; reactions are grouped by the subsystem or pathway that their identifiers have in BiGG, VMH, KEGG or MetaCyc, so a group may be only a fragment of its pathway.

reaction | equation | compartment | EC | gene rule | PMID
DHDPRx_r: Dihydrodipicolinate reductase (NADH) reversible | 2,3-Dihydrodipicolinate + H+ + NADH → NAD+ + 2,3,4,5-Tetrahydrodipicolinate | cytosol | 1.3.1.26 | k141_171_56 or k141_171_677 | -
THPAT: L-2,3,4,5-tetrahydrodipicolinate N2-acetyltransferase | Acetyl-CoA + H2O + 2,3,4,5-Tetrahydrodipicolinate ⇌ CoA + N-Acetyl-L-2-amino-6-oxopimelate | cytosol | 2.3.1.-, 2.3.1.89 | k141_171_17 or k141_171_716 | -
ADAPAT: E N-acetyl-L,L-diaminopimelate aminotransferase | L-Glutamate + N-Acetyl-L-2-amino-6-oxopimelate ⇌ 2-Oxoglutarate + N6-Acetyl-LL-2,6-diaminoheptanedioate | cytosol | 2.6.1.- | k141_117_43 | -
DAPDA: N-acetyl-L,L-diaminopimelate deacetylase | H2O + N6-Acetyl-LL-2,6-diaminoheptanedioate ⇌ LL-2,6-Diaminoheptanedioate + Acetate | cytosol | 3.5.1.47 | k141_68_26 | -

Genes: k141_117_43, k141_68_26, k141_171_56, k141_171_677, k141_171_17, k141_171_716